Cofactor and Prosthetic Group Metabolism in an organism or community that the file does not name
Subsystem of SRR9222511.asm1 (Gibbons-Lab/2021_microbiome_course_data), a genome-scale metabolic model of an organism or community that the file does not name. It holds 23 reactions and 22 genes.
The model file names no subsystems; reactions are grouped by the subsystem or pathway that their identifiers have in BiGG, VMH, KEGG or MetaCyc, so a group may be only a fragment of its pathway.

1. Alkaline phosphatase (Dihydroneopterin) (AKP1_2)
   2-Amino-4-hydroxy-6-(erythro-1,2,3-trihydroxypropyl)dihydropteridine triphosphate + 3 H2O -> Dihydroneopterin + 2 H+ + 3 Phosphate  (cytosol)
   Genes: k141_292_22

2. GTP cyclohydrolase II (GTPCII_1)
   GTP + 3 H2O -> 2 5 Diamino 6 hydroxy 4 5 phosphoribosylamino pyrimidine + Formate + 2 H+ + Diphosphate  (cytosol)
   Genes: k141_2121_32

3. ATP:GTP 3'-diphosphotransferase (GTPDPK_1), EC 2.7.6.5
   ATP + GTP -> AMP + Guanosine 3'-diphosphate 5'-triphosphate + H+  (cytosol)
   Genes: k141_1494_190

4. Hydroxyethylthiazole kinase (HETZK_1)
   4-Methyl-5-(2-hydroxyethyl)-thiazole + ATP -> 4-Methyl-5-(2-phosphoethyl)-thiazole + ADP + H+  (cytosol)

5. Hydroxymethylpyrimidine kinase (ATP) (HMPK1_1)
   4-Amino-5-hydroxymethyl-2-methylpyrimidine + ATP -> 4-Amino-2-methyl-5-phosphomethylpyrimidine + ADP + H+  (cytosol)
   Genes: k141_1124_90

6. 6-hydroxymethyl-dihydropterin pyrophosphokinase (HPPK2_1)
   6-hydroxymethyl dihydropterin + ATP -> 6-hydroxymethyl-dihydropterin pyrophosphate + AMP + H+  (cytosol)
   Genes: k141_2549_177

7. Lipoate-ATP adenylate transferase (LIPATPT_2)
   ATP + H+ + Lipoate -> Lipoyl-AMP + Diphosphate  (cytosol)
   Genes: k141_297_119

8. Nucleotide phosphatase (NP1_1)
   Nicotinate D-ribonucleoside + Phosphate <-> Nicotinate + Alpha-D-Ribose 1-phosphate + H+  (cytosol)
   Genes: k141_2491_1

9. Purine-nucleoside phosphorylase (PNP_1)
   Phosphate + N Ribosylnicotinamide <-> Nicotinamide + Alpha-D-Ribose 1-phosphate + H+  (cytosol)
   Genes: k141_2491_1

10. Pantothenate synthase (PANTS_1)
   Beta-Alanine + ATP + (R)-Pantoate -> AMP + (R)-Pantothenate + Diphosphate + H+  (cytosol)
   Genes: k141_222_6

11. Phosphopantothenate-cysteine ligase (PPNCL2_1)
   D-4'-Phosphopantothenate + CTP + L-Cysteine -> N-((R)-4-Phosphopantothenoyl)-L-cysteine + CMP + Diphosphate + H+  (cytosol)
   Genes: k141_297_129

12. Pyridoxal kinase (PYDXK_1)
   ATP + Pyridoxal -> ADP + Pyridoxal 5'-phosphate + H+  (cytosol)
   Genes: k141_1124_90

13. Riboflavin kinase (RBFK_1)
   ATP + Riboflavin C17H20N4O6 -> ADP + FMN C17H19N4O9P + H+  (cytosol)
   Genes: k141_807_3

14. FMN adenylyltransferase (FMNAT_1)
   ATP + FMN C17H19N4O9P + H+ -> Flavin adenine dinucleotide oxidized + Diphosphate  (cytosol)
   Genes: k141_807_3

15. Riboflavin synthase (RBFSa_1)
   4-(1-D-Ribitylamino)-5-aminouracil + 3,4-dihydroxy-2-butanone 4-phosphate -> 6,7-Dimethyl-8-(1-D-ribityl)lumazine + 2 H2O + Phosphate  (cytosol)
   Genes: k141_361_190

16. Staphyloferrin A Mediated Iron Acquisition (SMIA1)
   Fe2+ + Staphyloferrin A <-> Iron bound extracellular staphyloferrin A  (extracellular space)
   Genes: k141_1331_1

17. Staphyloferrin B Mediated Iron Acquisition (SMIB1)
   Fe2+ + Staphyloferrin B <-> Iron bound extracellular staphyloferrin B  (extracellular space)
   Genes: k141_1331_1

18. Superoxide dismutase (SPODM_1)
   2 Superoxide anion + 2 H+ -> Hydrogen peroxide + O2  (cytosol)
   Genes: k141_2477_154

19. O-succinylbenzoate-CoA ligase (SUCBZL_1)
   ATP + Coenzyme A + O-Succinylbenzoate -> AMP + Diphosphate + O-Succinylbenzoyl-CoA  (cytosol)
   Genes: k141_2670_102

20. Hydrogen peroxide reductase (thioredoxin) (THIORDXi), EC 1.11.1.15, 1.11.1.16
   Hydrogen peroxide + Reduced thioredoxin -> 2 H2O + Oxidized thioredoxin  (cytosol)
   Genes: k141_1494_234 or k141_2121_24 or k141_2670_38 or (k141_1494_234 and k141_2121_24) or (k141_1494_234 and k141_2670_38) or (k141_1494_234 and k141_1494_235 and k141_2121_24)

21. Glycine-cleavage complex (GCCa_1)
   GcvH N6-(lipoyl)lysine + Glycine + H+ -> CO2 + S-Aminomethyldihydrolipoylprotein (gcvH)  (cytosol)
   Genes: k141_1575_15 and k141_2092_85

22. Glycine cleavage complex (GCCb_1)
   S-Aminomethyldihydrolipoylprotein (gcvH) + 5,6,7,8-Tetrahydrofolate -> Dihydrolipolprotein (gcvH) + 5,10-Methylenetetrahydrofolate + Ammonium  (cytosol)
   Genes: k141_1575_15 and k141_2609_118

23. Glycine-cleavage complex (GCCc_1)
   Dihydrolipolprotein (gcvH) + Nicotinamide adenine dinucleotide <-> GcvH N6-(lipoyl)lysine + H+ + Nicotinamide adenine dinucleotide - reduced  (cytosol)
   Genes: k141_1575_15 and k141_610_11

Genes: k141_292_22, k141_807_3, k141_1575_15, k141_2092_85, k141_2609_118, k141_610_11, k141_2121_32, k141_1494_190, k141_1124_90, k141_2549_177, k141_297_119, k141_2491_1, k141_222_6, k141_297_129, k141_361_190, k141_1331_1, k141_2477_154, k141_2670_102, k141_1494_234, k141_2121_24, k141_2670_38, k141_1494_235